Lactobacillus reuteri strain KLR1004 (Tjmoutinho/Lactobacillus): Cysteine and methionine metabolism
Organism: Limosilactobacillus reuteri
10 reactions and 10 genes.
The model file names no subsystems; reactions are grouped by the subsystem or pathway that their identifiers have in BiGG, VMH, KEGG or MetaCyc, so a group may be only a fragment of its pathway.

1. Methylthioadenosine methylthioribohydrolase (rxn01021_c), EC 3.2.2.16, 3.2.2.9
   H2O + 5-Methylthioadenosine <-> Adenine + 5-Methylthio-D-ribose  (cytosol)
   Genes: 1598_._295_._peg_._2026 and 1598_._295_._peg_._2026

2. S-Adenosyl-L-homocysteine homocysteinylribohydrolase (rxn00143_c), EC 3.2.2.9
   H2O + S-Adenosyl-homocysteine <-> Adenine + S-Ribosylhomocysteine  (cytosol)
   Genes: 1598_._295_._peg_._2026 and 1598_._295_._peg_._2026

3. 3-Mercaptolactate:NAD+ oxidoreductase (rxn02228_c), EC 1.1.1.27
   NAD + 3-Mercaptolactate <-> NADH + H+ + Mercaptopyruvate  (cytosol)
   Genes: 1598_._295_._peg_._604 or 1598_._295_._peg_._680 or 1598_._295_._peg_._837 or 1598_._295_._peg_._878

4. 2-keto-4-methylthiobutyrate transamination (rxn05108_c), EC 2.6.1.5, 2.6.1.57
   L-Glutamate + 4-methylthio 2-oxobutyrate <-> 2-Oxoglutarate + L-Methionine  (cytosol)
   Genes: 1598_._295_._peg_._1297

5. ATP:L-methionine S-adenosyltransferase (rxn00126_c), EC 2.5.1.6
   H2O + ATP + L-Methionine -> Phosphate + PPi + S-Adenosyl-L-methionine + H+  (cytosol)
   Genes: 1598_._295_._peg_._854

6. 5-Methyltetrahydrofolate:L-homocysteine S-methyltransferase (rxn00693_c), EC 2.1.1.13
   L-Methionine + Tetrahydrofolate -> Homocysteine + 5-Methyltetrahydrofolate  (cytosol)

7. Succinyl-CoA:L-homoserine O-succinyltransferase (rxn01304_c), EC 2.3.1.46
   Succinyl-CoA + L-Homoserine -> CoA + O-Succinyl-L-homoserine  (cytosol)
   Genes: 1598_._295_._peg_._98

8. S-Adenosyl-L-homocysteine hydrolase (rxn00141_c), EC 3.3.1.1
   H2O + S-Adenosyl-homocysteine -> Homocysteine + Adenosine  (cytosol)

9. O3-acetyl-L-serine:hydrogen-sulfide 2-amino-2-carboxyethyltransferase (rxn00649_c), EC 2.5.1.47, 2.5.1.65
   H2S + O-Acetyl-L-serine -> Acetate + L-Cysteine  (cytosol)
   Genes: 1598_._295_._peg_._99

10. L-Cysteine hydrogen-sulfide-lyase (deaminating; pyruvate-forming) (rxn00566_c), EC 4.1.99.1, 4.4.1.1, 4.4.1.28
   H2O + L-Cysteine -> NH3 + Pyruvate + H+ + H2S  (cytosol)
   Genes: 1598_._295_._peg_._371

Genes: 1598_._295_._peg_._2026, 1598_._295_._peg_._99, 1598_._295_._peg_._371, 1598_._295_._peg_._854, 1598_._295_._peg_._604, 1598_._295_._peg_._680, 1598_._295_._peg_._837, 1598_._295_._peg_._878, 1598_._295_._peg_._1297, 1598_._295_._peg_._98